AGORA2 Streptococcus pneumoniae SP23 BS72: Fructose and mannose metabolism
Organism: Streptococcus pneumoniae SP23 BS72
8 reactions and 7 genes.

1. D-Fructose 1-Phosphate D-Glyceraldehyde-3-Phosphate-Lyase, EC 4.1.2.13
   D-Fructose 1-phosphate ⇌ Dihydroxyacetone phosphate + D-Glyceraldehyde  (cytosol)
   Genes: CGSSP23BS72_RS19160
   Rhea 30854; KEGG R02568; MetaNetX MNXR99460

2. L-fuculose 1-phosphate aldolase, EC 4.1.2.17
   L-Fuculose 1-phosphate ⇌ Dihydroxyacetone phosphate + (S)-lactaldehyde  (cytosol)
   Genes: CGSSP23BS72_RS16570
   MetaNetX MNXR82812

3. L-fucose isomerase, EC 5.3.1.25
   L-fucose ⇌ L-fuculose  (cytosol)
   Genes: CGSSP23BS72_RS16530
   MetaNetX MNXR2192

4. L-fuculokinase, EC 2.7.1.51
   ATP + L-fuculose → ADP + L-Fuculose 1-phosphate + H+  (cytosol)
   Genes: CGSSP23BS72_RS16575
   MetaNetX MNXR2193

5. Hexokinase (D-Fructose:ATP), EC 2.7.1.1, 2.7.1.4
   ATP + D-Fructose → ADP + D-Fructose 6-phosphate + H+  (cytosol)
   KEGG R00867; MetaNetX MNXR100614

6. mannitol-1-phosphate 5-dehydrogenase, EC 1.1.1.17
   D-Mannitol 1-phosphate + NAD+ ⇌ D-Fructose 6-phosphate + H+ + NADH  (cytosol)
   Genes: CGSSP23BS72_RS21665
   MetaNetX MNXR83262

7. Mannose-6-Phosphate Isomerase, EC 5.3.1.8
   D-Mannose 6-phosphate ⇌ D-Fructose 6-phosphate  (cytosol)
   Genes: CGSSP23BS72_RS17550
   KEGG R01819; MetaNetX MNXR101382

8. Alpha-galactosidase (EC 3.2.1.22)
   H2O + mannotriose (beta-1,4) ⇌ D-Galactose + Melibiose  (cytosol)
   Genes: CGSSP23BS72_RS23585
   MetaNetX MNXR79744